Fusobacterium_mortiferum (ChildrenGutMicrobialGEMs), a genome-scale metabolic model of Fusobacterium mortiferum: subsystems with one or two reactions

1. ATP:acetate phosphotransferase, EC 2.7.2.1
   H+ + ATP + Acetate <-> Acetylphosphate + ADP  (cytosol)
2. Acetyl-CoA:orthophosphate acetyltransferase, EC 2.3.1.8
   H+ + Acetyl-CoA + Phosphate <-> Acetylphosphate + CoA  (cytosol)
Subsystem: Taurine and hypotaurine metabolism

1. L-Histidinol-phosphate phosphohydrolase, EC 3.1.3.15
   H2O + L-histidinol-phosphate -> H+ + Phosphate + L-Histidinol  (cytosol)
Subsystem: Histidine metabolism

1. ATP:D-fructose-1-phosphate 6-phosphotransferase, EC 2.7.1.56
   ATP + D-fructose-1-phosphate <-> ADP + D-fructose-1,6-bisphosphate  (cytosol)
2. D-Fructose 1-phosphate D-glyceraldehyde-3-phosphate-lyase, EC 4.1.2.13
   D-fructose-1-phosphate <-> Glycerone-phosphate + D-Glyceraldehyde  (cytosol)
Subsystem: Fructose and mannose metabolism

1. (S)-3-Hydroxy-3-methylglutaryl-CoA acetoacetate-lyase, EC 4.1.3.4
   HMG-CoA <-> Acetyl-CoA + Acetoacetate  (cytosol)
2. Succinyl-CoA:3-oxo-acid CoA-transferase, EC 2.8.3.5
   Succinyl-CoA + Acetoacetate <-> Succinate + Acetoacetyl-CoA  (cytosol)
Subsystem: Synthesis and degradation of ketone bodies

1. rxn04454, EC 4.1.99.-
   Isochorismate -> Pyruvate + SALC  (cytosol)
Subsystem: Biosynthesis of siderophore group nonribosomal peptides

1. 4-Nitrophenyl phosphate phosphohydrolase, EC 3.1.3.1
   H2O + 4-Nitrophenyl phosphate -> H+ + Phosphate + PNP  (cytosol)
Subsystem: Aminobenzoate degradation

1. ATP:selenide, water phosphotransferase, EC 2.7.9.3
   ATP + H2O + Selenide <-> 2 H+ + Phosphate + AMP + Selenophosphate  (cytosol)
Subsystem: Selenocompound metabolism

1. L-Alanine racemase, EC 5.1.1.1
   L-Alanine <-> D-Alanine  (cytosol)
2. D-AlanineD-Alanine ligase (ADP-forming), EC 6.3.2.4
   ATP + 2 D-Alanine -> H+ + ADP + Phosphate + Ala-Ala  (cytosol)
Subsystem: D-Alanine metabolism

1. Glycerol:NAD+ oxidoreductase, EC 1.1.1.-
   NAD + Glycerol <-> H+ + NADH + D-Glyceraldehyde  (cytosol)
2. ATP:glycerol 3-phosphotransferase, EC 2.7.1.30
   ATP + Glycerol <-> ADP + Glycerol-3-phosphate  (cytosol)
Subsystem: Glycerolipid metabolism

1. Acetoacetate:CoA ligase (AMP-forming), EC 6.2.1.16
   H+ + ATP + CoA + Acetoacetate -> PPi + Acetoacetyl-CoA + AMP  (cytosol)
2. rxn02527, EC 1.1.1.-
   H+ + NADH + Butanal <-> NAD + n-Butanol  (cytosol)
Subsystem: Butanoate metabolism

1. membrane alanyl aminopeptidase, EC 3.4.11.1
   H2O + Cys-Gly <-> Glycine + L-Cysteine  (cytosol)
2. glutathione hydralase (periplasmic), EC 2.3.2.2
   L-Glutamate + Cys-Gly -> H2O + GSH  (cytosol)
   Genes: unknown gene
Subsystem: Glutathione metabolism

1. D-Fructose 6-phosphate:D-glyceraldehyde-3-phosphate glycolaldehyde, EC 2.2.1.1
   Glyceraldehyde3-phosphate + D-fructose-6-phosphate <-> D-Xylulose5-phosphate + D-Erythrose4-phosphate  (cytosol)
2. Sedoheptulose 1,7-bisphosphate D-glyceraldehyde-3-phosphate-lyase, EC 4.1.2.-
   Sedoheptulose 1,7-bisphosphate <-> Glycerone-phosphate + D-Erythrose4-phosphate  (cytosol)
Subsystem: Carbon fixation in photosynthetic organisms

1. (S)-Malate hydro-lyase, EC 4.2.1.2
   L-Malate <-> Fumarate + H2O  (cytosol)
Subsystem: Citrate cycle (TCA cycle)

1. Succinate:(acceptor) oxidoreductase, EC 1.3.99.1
   Fumarate + FADH2 -> Succinate + FAD  (cytosol)
Subsystem: Carbon fixation pathways in prokaryotes

1. rxn04712, EC 4.1.99.-
   Fumarate + 2-Methylnaphthalene -> Naphthyl-2-methyl-succinic acid  (cytosol)
Subsystem: Naphthalene degradation

1. 2-Aminoadipate 6-semialdehyde, EC 1.4.1.18
   2-Aminoadipate 6-semialdehyde -> H+ + H2O + delta1-Piperideine-6-L-carboxylate  (cytosol)
   Genes: unknown gene
Subsystem: Tropane, piperidine and pyridine alkaloid biosynthesis

1. 3-Oxopropanoate:NAD+ oxidoreductase (decarboxylating,, EC 1.2.1.18
   CO2 + Acetyl-CoA + NADH -> CoA + NAD + 3-Oxopropanoate  (cytosol)
   Genes: unknown gene
2. L-Alanine:3-oxopropanoate aminotransferase, EC 2.6.1.18
   L-Alanine + 3-Oxopropanoate -> Pyruvate + beta-Alanine  (cytosol)
   Genes: unknown gene
Subsystem: beta-Alanine metabolism

1. 4-Hydroxybenzaldehyde:NADP+ oxidoreductase, EC 1.2.1.7
   H2O + NADP + p-Hydroxybenzaldehyde -> 2 H+ + NADPH + 4-Hydroxybenzoate  (cytosol)
   Genes: unknown gene
Subsystem: Toluene degradation

1. 2-Oxogluterate dehydrogenase, EC 1.2.4.2
   CoA + NAD + 2-Oxoglutarate -> CO2 + NADH + Succinyl-CoA  (cytosol)
   Genes: unknown gene
Subsystem: Carbon metabolism